Glycerophospholipid metabolism in Acinetobacter baumannii NIPH 67 (part 2 of 2)
Subsystem of AGORA2 Acinetobacter baumannii NIPH 67, a genome-scale metabolic model of Acinetobacter baumannii NIPH 67, version 2.01. It holds 182 reactions and 24 genes.

- 1-isotetradecanoyl-sn-glycerol 3-phosphate (12-methyl-tridecanoyl, iso-C14) + fa1coa,Iso-C14:0 CoA Isotetradecanoyl-CoA => CoA + H+ + 1,2-diisotetradecanoyl-sn-glycerol 3-phosphate (12-methyl-tridecanoyl, iso-C14) in the cytosol. isotetradecanoyl-1-acylglycerol-3-phosphate O-acyltransferase (EC 2.3.1.51), encoded by F917_RS06760 or F917_RS07700.
- CTP + H+ + 1,2-diisotetradecanoyl-sn-glycerol 3-phosphate (12-methyl-tridecanoyl, iso-C14) => CDP-1,2-diisotetradecanoylglycerol (12-methyl-tridecanoyl, iso-C14) + Diphosphate in the cytosol. isotetradecanoyl-phosphatidate cytidylyltransferase (EC 2.7.7.41), encoded by F917_RS11360.
- CDP-1,2-diisotetradecanoylglycerol (12-methyl-tridecanoyl, iso-C14) + Glycerol 3-phosphate => CMP + H+ + Phosphatidylglycerophosphate (12-methyltridecanoyl, iso-C14) in the cytosol. isotetradecanoyl-CDPdiacylglycerolsn-glycerol-3-phosphate 3-phosphatidyltransferase (EC 2.7.8.5), encoded by F917_RS20985.
- H2O + Phosphatidylglycerophosphate (12-methyltridecanoyl, iso-C14) => Phosphatidylglycerol (12-methyltridecanoyl, iso-C14) + phosphate in the cytosol. isotetradecanoyl-Phosphatidylglycerophosphate phosphohydrolase (EC 3.1.3.27), encoded by F917_RS04670.
- CDP-1,2-diisotetradecanoylglycerol (12-methyl-tridecanoyl, iso-C14) + L-serine => CMP + H+ + Phosphatidylserine (12-methyl-tridecanoyl, iso-C14) in the cytosol. isotetradecanoyl-CDPdiacylglycerol-serine O-phosphatidyltransferase (EC 2.7.8.8), encoded by F917_RS06615.
- H+ + Phosphatidylserine (12-methyl-tridecanoyl, iso-C14) => CO2 + Phosphatidylethanolamine (12-methyl-tridecanoyl, iso-C14) in the cytosol. isotetradecanoyl-phosphatidylserine decarboxylase (EC 4.1.1.65), encoded by F917_RS04730.
- Glycerol 3-phosphate + H+ + fa3coa,Iso-C15:0 CoA Isopentadecanoyl-CoA => 1-isopentadecanoyl-sn-glycerol 3-phosphate (13-methyl-tetradecanoyl, iso-C15) + CoA in the cytosol. isopentadecanoyl-glycerol-3-phosphate O-acyltransferase (EC 2.3.1.15), encoded by F917_RS06240.
- 1-isopentadecanoyl-sn-glycerol 3-phosphate (13-methyl-tetradecanoyl, iso-C15) + fa3coa,Iso-C15:0 CoA Isopentadecanoyl-CoA => CoA + H+ + 1,2-diisopentadecanoyl-sn-glycerol 3-phosphate (13-methyl-tetradecanoyl, iso-C15) in the cytosol. isopentadecanoyl-1-acylglycerol-3-phosphate O-acyltransferase (EC 2.3.1.51), encoded by F917_RS06760 or F917_RS07700.
- CTP + H+ + 1,2-diisopentadecanoyl-sn-glycerol 3-phosphate (13-methyl-tetradecanoyl, iso-C15) => CDP-1,2-diisopentadecanoylglycerol (13-methyl-tetradecanoyl, iso-C15) + Diphosphate in the cytosol. isopentadecanoyl-phosphatidate cytidylyltransferase (EC 2.7.7.41), encoded by F917_RS11360.
- CDP-1,2-diisopentadecanoylglycerol (13-methyl-tetradecanoyl, iso-C15) + Glycerol 3-phosphate => CMP + H+ + Phosphatidylglycerophosphate (13-methyltetradecanoyl, iso-C15) in the cytosol. isopentadecanoyl-CDPdiacylglycerolsn-glycerol-3-phosphate 3-phosphatidyltransferase (EC 2.7.8.5), encoded by F917_RS20985.
- H2O + Phosphatidylglycerophosphate (13-methyltetradecanoyl, iso-C15) => Phosphatidylglycerol (13-methyltetradecanoyl, iso-C15) + phosphate in the cytosol. isopentadecanoyl-Phosphatidylglycerophosphate phosphohydrolase (EC 3.1.3.27), encoded by F917_RS04670.
- CDP-1,2-diisopentadecanoylglycerol (13-methyl-tetradecanoyl, iso-C15) + L-serine => CMP + H+ + Phosphatidylserine (13-methyl-tetradecanoyl, iso-C15) in the cytosol. isopentadecanoyl-CDPdiacylglycerol-serine O-phosphatidyltransferase (EC 2.7.8.8), encoded by F917_RS06615.
- H+ + Phosphatidylserine (13-methyl-tetradecanoyl, iso-C15) => CO2 + Phosphatidylethanolamine (13-methyl-tetradecanoyl, iso-C15) in the cytosol. isopentadecanoyl-phosphatidylserine decarboxylase (EC 4.1.1.65), encoded by F917_RS04730.
- Glycerol 3-phosphate + H+ + fa6coa,Iso-C16:0 CoA Isohexadecanoyl-CoA => 1-isohexadecanoyl-sn-glycerol 3-phosphate (14-methyl-pentadecanoyl, iso-C16) + CoA in the cytosol. isohexadecanoyl-glycerol-3-phosphate O-acyltransferase (EC 2.3.1.15), encoded by F917_RS06240.
- 1-isohexadecanoyl-sn-glycerol 3-phosphate (14-methyl-pentadecanoyl, iso-C16) + fa6coa,Iso-C16:0 CoA Isohexadecanoyl-CoA => CoA + H+ + 1,2-diisohexadecanoyl-sn-glycerol 3-phosphate (14-methyl-pentadecanoyl, iso-C16) in the cytosol. isohexadecanoyl-1-acylglycerol-3-phosphate O-acyltransferase (EC 2.3.1.51), encoded by F917_RS07700 or F917_RS06760.
- CTP + H+ + 1,2-diisohexadecanoyl-sn-glycerol 3-phosphate (14-methyl-pentadecanoyl, iso-C16) => CDP-1,2-diisohexadecanoylglycerol (14-methyl-pentadecanoyl, iso-C16) + Diphosphate in the cytosol. isohexadecanoyl-phosphatidate cytidylyltransferase (EC 2.7.7.41), encoded by F917_RS11360.
- CDP-1,2-diisohexadecanoylglycerol (14-methyl-pentadecanoyl, iso-C16) + Glycerol 3-phosphate => CMP + H+ + Phosphatidylglycerophosphate (14-methylpentadecanoyl, iso-C16) in the cytosol. isohexadecanoyl-CDPdiacylglycerolsn-glycerol-3-phosphate 3-phosphatidyltransferase (EC 2.7.8.5), encoded by F917_RS20985.
- H2O + Phosphatidylglycerophosphate (14-methylpentadecanoyl, iso-C16) => Phosphatidylglycerol (14-methylpentadecanoyl, iso-C16) + phosphate in the cytosol. isohexadecanoyl-Phosphatidylglycerophosphate phosphohydrolase (EC 3.1.3.27), encoded by F917_RS04670.
- CDP-1,2-diisohexadecanoylglycerol (14-methyl-pentadecanoyl, iso-C16) + L-serine => CMP + H+ + Phosphatidylserine (14-methyl-pentadecanoyl, iso-C16) in the cytosol. isohexadecanoyl-CDPdiacylglycerol-serine O-phosphatidyltransferase (EC 2.7.8.8), encoded by F917_RS06615.
- H+ + Phosphatidylserine (14-methyl-pentadecanoyl, iso-C16) => CO2 + Phosphatidylethanolamine (14-methyl-pentadecanoyl, iso-C16) in the cytosol. isohexadecanoyl-phosphatidylserine decarboxylase (EC 4.1.1.65), encoded by F917_RS04730.
- Glycerol 3-phosphate + fa11coa, Iso-C17:0 CoA Isoheptadecanoyl-CoA => 1-isoheptadecanoyl-sn-glycerol 3-phosphate (15-methyl-hexadecanoyl, iso-C17) + CoA in the cytosol. isoheptadecanoyl-glycerol-3-phosphate O-acyltransferase (EC 2.3.1.15), encoded by F917_RS06240.
- 1-isoheptadecanoyl-sn-glycerol 3-phosphate (15-methyl-hexadecanoyl, iso-C17) + fa11coa, Iso-C17:0 CoA Isoheptadecanoyl-CoA => CoA + 1,2-diisoheptadecanoyl-sn-glycerol 3-phosphate (15-methyl-hexadecanoyl, iso-C17) in the cytosol. isoheptadecanoyl-1-acylglycerol-3-phosphate O-acyltransferase (EC 2.3.1.51), encoded by F917_RS07700 or F917_RS06760.
- CTP + H+ + 1,2-diisoheptadecanoyl-sn-glycerol 3-phosphate (15-methyl-hexadecanoyl, iso-C17) => CDP-1,2-diisoheptadecanoylglycerol (15-methyl-hexadecanoyl, iso-C17) + Diphosphate in the cytosol. isoheptadecanoyl-phosphatidate cytidylyltransferase (EC 2.7.7.41), encoded by F917_RS11360.
- CDP-1,2-diisoheptadecanoylglycerol (15-methyl-hexadecanoyl, iso-C17) + Glycerol 3-phosphate => CMP + H+ + Phosphatidylglycerophosphate (15-methyl-hexadecanoyl, iso-C17) in the cytosol. isoheptadecanoyl-CDPdiacylglycerolsn-glycerol-3-phosphate 3-phosphatidyltransferase (EC 2.7.8.5), encoded by F917_RS20985.
- H2O + Phosphatidylglycerophosphate (15-methyl-hexadecanoyl, iso-C17) => Phosphatidylglycerol (15-methyl-hexadecanoyl, iso-C17) + phosphate in the cytosol. isoheptadecanoyl-Phosphatidylglycerophosphate phosphohydrolase (EC 3.1.3.27), encoded by F917_RS04670.
- CDP-1,2-diisoheptadecanoylglycerol (15-methyl-hexadecanoyl, iso-C17) + L-serine => CMP + H+ + Phosphatidylserine (15-methyl-hexadecanoyl, iso-C17) in the cytosol. isoheptadecanoyl-CDPdiacylglycerol-serine O-phosphatidyltransferase (EC 2.7.8.8), encoded by F917_RS06615.
- H+ + Phosphatidylserine (15-methyl-hexadecanoyl, iso-C17) => CO2 + Phosphatidylethanolamine (15-methyl-hexadecanoyl, iso-C17) in the cytosol. isoheptadecanoyl-phosphatidylserine decarboxylase (EC 4.1.1.65), encoded by F917_RS04730.
- Glycerol 3-phosphate + NAD+ <=> Dihydroxyacetone phosphate + H+ + NADH in the cytosol. Glycerol-3-Phosphate Dehydrogenase (NAD) (EC 1.1.1.94), encoded by F917_RS09970.
- Dihydroxyacetone phosphate + H2O => glycerone + phosphate in the cytosol. Alkaline Phosphatase (EC 3.1.3.1), encoded by F917_RS20215.
- Glycerol 3-phosphate + NADP+ => Dihydroxyacetone phosphate + H+ + NADPH in the cytosol. glycerol-3-phosphate dehydrogenase (NADP) (EC 1.1.1.94), encoded by F917_RS09970.
- Glycerol 3-phosphate + Ubiquinone-8 => Dihydroxyacetone phosphate + Ubiquinol-8 in the cytosol. glycerol-3-phosphate dehydrogenase (ubiquinone-8) (EC 1.1.99.5), encoded by F917_RS08125.
- Glycerol 3-phosphate + Menaquinone 8 => Dihydroxyacetone phosphate + Menaquinol 8 in the cytosol. glycerol-3-phosphate dehydrogenase (menaquinone-8) (EC 1.1.99.5), encoded by F917_RS08125.
- 2-Demethylmenaquinone 8 + Glycerol 3-phosphate => 2-Demethylmenaquinol 8 + Dihydroxyacetone phosphate in the cytosol. glycerol-3-phosphate dehydrogenase (demethylmenaquinone-8) (EC 1.1.99.5), encoded by F917_RS08125.
- FAD + Glycerol 3-phosphate => Dihydroxyacetone phosphate + FADH2 in the cytosol. glycerol 3 phosphate dehydrogenase FAD irreversible, encoded by F917_RS08125.
- CDP-1,2-ditetradecanoylglycerol + L-serine => CMP + H+ + phosphatidylserine (ditetradecanoyl, n-C14:0) in the cytosol. Phosphatidylserine syntase (n-C14:0) (EC 2.7.8.8), encoded by F917_RS06615.
- H+ + phosphatidylserine (ditetradecanoyl, n-C14:0) => CO2 + phosphatidylethanolamine (ditetradecanoyl, n-C14:0) in the cytosol. Phosphatidylserine decarboxylase (n-C14:0) (EC 4.1.1.65), encoded by F917_RS04730.
- ATP + CoA + Pimelate => AMP + Pimeloyl-CoA + Diphosphate in the cytosol. 6-carboxyhexanoate-CoA ligase (EC 6.2.1.14), no gene assigned.
- 1,2-Diacyl-sn-glycerol (didodecanoyl, n-C12:0) + ATP => ADP + H+ + 1,2-didodecanoyl-sn-glycerol 3-phosphate in the cytosol. diacylglycerol kinase (n-C12:0) (EC 2.7.1.107), encoded by F917_RS08160.
- 1,2-Diacyl-sn-glycerol (ditetradecanoyl, n-C14:0) + ATP => ADP + H+ + 1,2-ditetradecanoyl-sn-glycerol 3-phosphate in the cytosol. diacylglycerol kinase (n-C14:0) (EC 2.7.1.107), encoded by F917_RS08160.
- 1,2-Diacyl-sn-glycerol (ditetradec-7-enoyl, n-C14:1) + ATP => ADP + H+ + 1,2-ditetradec-7-enoyl-sn-glycerol 3-phosphate in the cytosol. diacylglycerol kinase (n-C14:1) (EC 2.7.1.107), encoded by F917_RS08160.
- 1,2-Diacyl-sn-glycerol (dihexadecanoyl, n-C16:0) + ATP => ADP + H+ + 1,2-dihexadecanoyl-sn-glycerol 3-phosphate in the cytosol. diacylglycerol kinase (n-C16:0) (EC 2.7.1.107), encoded by F917_RS08160.
- 1,2-Diacyl-sn-glycerol (dihexadec-9-enoyl, n-C16:1) + ATP => ADP + H+ + 1,2-dihexadec-9-enoyl-sn-glycerol 3-phosphate in the cytosol. diacylglycerol kinase (n-C16:1) (EC 2.7.1.107), encoded by F917_RS08160.
- 1,2-Diacyl-sn-glycerol (dioctadecanoyl, n-C18:0) + ATP => ADP + H+ + 1,2-dioctadecanoyl-sn-glycerol 3-phosphate in the cytosol. diacylglycerol kinase (n-C18:0) (EC 2.7.1.107), encoded by F917_RS08160.
- 1,2-Diacyl-sn-glycerol (dioctadec-11-enoyl, n-C18:1) + ATP => ADP + H+ + 1,2-dioctadec-11-enoyl-sn-glycerol 3-phosphate in the cytosol. diacylglycerol kinase (n-C18:1) (EC 2.7.1.107), encoded by F917_RS08160.
- sn-Glycero-3-phosphocholine + H2O => Choline + Glycerol 3-phosphate + H+ in the cytosol. Glycerophosphodiester Phosphodiesterase (Glycerophosphocholine) (EC 3.1.4.2, 3.1.4.46), encoded by F917_RS07085 or F917_RS08170 or F917_RS21560.
- 1,2-Dianteisoheptadecanoyl-sn-glycerol + ATP => ADP + H+ + 1,2-dianteisoheptadecanoyl-sn-glycerol 3-phosphate (14-methyl-hexadecanoyl, anteiso-C17) in the cytosol. anteisoheptadecanoyl-Diacylglycerol kinase (EC 2.7.1.107), encoded by F917_RS08160.
- 1,2-Dianteisopentadecanoyl-sn-glycerol + ATP => ADP + H+ + 1,2-dianteisopentadecanoyl-sn-glycerol 3-phosphate (12-methyl-tetradecanoyl, anteiso-C15) in the cytosol. anteisopentadecanoyl-Diacylglycerol kinase (EC 2.7.1.107), encoded by F917_RS08160.
- 1,2-Diisoheptadecanoyl-sn-glycerol + ATP => ADP + H+ + 1,2-diisoheptadecanoyl-sn-glycerol 3-phosphate (15-methyl-hexadecanoyl, iso-C17) in the cytosol. isoheptadecanoyl-Diacylglycerol kinase (EC 2.7.1.107), encoded by F917_RS08160.
- 1,2-Diisohexadecanoyl-sn-glycerol + ATP => ADP + H+ + 1,2-diisohexadecanoyl-sn-glycerol 3-phosphate (14-methyl-pentadecanoyl, iso-C16) in the cytosol. isohexadecanoyl-Diacylglycerol kinase (EC 2.7.1.107), encoded by F917_RS08160.
- 1,2-Diisopentadecanoyl-sn-glycerol + ATP => ADP + H+ + 1,2-diisopentadecanoyl-sn-glycerol 3-phosphate (13-methyl-tetradecanoyl, iso-C15) in the cytosol. isopentadecanoyl-Diacylglycerol kinase (EC 2.7.1.107), encoded by F917_RS08160.
- 1,2-Diisotetradecanoyl-sn-glycerol + ATP => ADP + H+ + 1,2-diisotetradecanoyl-sn-glycerol 3-phosphate (12-methyl-tridecanoyl, iso-C14) in the cytosol. isotetradecanoyl-Diacylglycerol kinase (EC 2.7.1.107), encoded by F917_RS08160.
- 1-Acyl-sn-glycero-3-phosphoethanolamine (n-C12:0) + H2O => laurate + sn-Glycero-3-phosphoethanolamine + H+ in the cytosol. Lysophospholipase L1 (2-acylglycerophosphoethanolamine, n-C12:0) (EC 3.1.1.5), encoded by F917_RS11125 or F917_RS09720 or F917_RS10855 or F917_RS09510.
- sn-Glycero-3-phosphoethanolamine + H2O => Ethanolamine + Glycerol 3-phosphate + H+ in the cytosol. Glycerophosphodiester phosphodiesterase (Glycerophosphoethanolamine) (EC 3.1.4.46), encoded by F917_RS21560 or F917_RS08170 or F917_RS07085.
- 1-Acyl-sn-glycero-3-phosphoethanolamine (n-C14:0) + H2O => sn-Glycero-3-phosphoethanolamine + H+ + tetradecanoate (n-C14:0) in the cytosol. Lysophospholipase L1 (2-acylglycerophosphoethanolamine, n-C14:0) (EC 3.1.1.5), encoded by F917_RS11125 or F917_RS09720 or F917_RS10855 or F917_RS09510.
- 1-Acyl-sn-glycero-3-phosphoethanolamine (n-C14:1) + H2O => sn-Glycero-3-phosphoethanolamine + H+ + tetradecenoate (n-C14:1) in the cytosol. Lysophospholipase L1 (2-acylglycerophosphoethanolamine, n-C14:1) (EC 3.1.1.5), encoded by F917_RS09720 or F917_RS11125 or F917_RS10855 or F917_RS09510.
- 1-Acyl-sn-glycero-3-phosphoethanolamine (n-C16:0) + H2O => sn-Glycero-3-phosphoethanolamine + H+ + Hexadecanoate (n-C16:0) in the cytosol. Lysophospholipase L1 (2-acylglycerophosphoethanolamine, n-C16:0) (EC 3.1.1.5), encoded by F917_RS11125 or F917_RS09720 or F917_RS09510 or F917_RS10855.
- 1-Acyl-sn-glycero-3-phosphoethanolamine (n-C16:1) + H2O => sn-Glycero-3-phosphoethanolamine + H+ + Hexadecenoate (n-C16:1) in the cytosol. Lysophospholipase L1 (2-acylglycerophosphoethanolamine, n-C16:1) (EC 3.1.1.5), encoded by F917_RS09720 or F917_RS11125 or F917_RS09510 or F917_RS10855.
- 1-Acyl-sn-glycero-3-phosphoethanolamine (n-C18:0) + H2O => sn-Glycero-3-phosphoethanolamine + H+ + octadecanoate (n-C18:0) in the cytosol. Lysophospholipase L1 (2-acylglycerophosphoethanolamine, n-C18:0) (EC 3.1.1.5), encoded by F917_RS09510 or F917_RS10855 or F917_RS11125 or F917_RS09720.
- 1-Acyl-sn-glycero-3-phosphoethanolamine (n-C18:1) + H2O => sn-Glycero-3-phosphoethanolamine + H+ + octadecenoate (n-C18:1) in the cytosol. Lysophospholipase L1 (2-acylglycerophosphoethanolamine, n-C18:1) (EC 3.1.1.5), encoded by F917_RS10855 or F917_RS09510 or F917_RS09720 or F917_RS11125.
- 1-Acyl-sn-glycero-3-phosphoglycerol (n-C12:0) + H2O => laurate + Glycerophosphoglycerol + H+ in the cytosol. Lysophospholipase L1 (2-acylglycerophosphoglycerol, n-C12:0) (EC 3.1.1.5), encoded by F917_RS09510 or F917_RS10855 or F917_RS09720 or F917_RS11125.
- Glycerophosphoglycerol + H2O => Glycerol 3-phosphate + Glycerol + H+ in the cytosol. Glycerophosphodiester phosphodiesterase (Glycerophosphoglycerol) (EC 3.1.4.46), encoded by F917_RS21560 or F917_RS08170 or F917_RS07085.
- 1-Acyl-sn-glycero-3-phosphoglycerol (n-C14:0) + H2O => Glycerophosphoglycerol + H+ + tetradecanoate (n-C14:0) in the cytosol. Lysophospholipase L1 (2-acylglycerophosphoglycerol, n-C14:0) (EC 3.1.1.5), encoded by F917_RS11125 or F917_RS09720 or F917_RS10855 or F917_RS09510.
- 1-Acyl-sn-glycero-3-phosphoglycerol (n-C14:1) + H2O => Glycerophosphoglycerol + H+ + tetradecenoate (n-C14:1) in the cytosol. Lysophospholipase L1 (2-acylglycerophosphoglycerol, n-C14:1) (EC 3.1.1.5), encoded by F917_RS09510 or F917_RS10855 or F917_RS11125 or F917_RS09720.
- 1-Acyl-sn-glycero-3-phosphoglycerol (n-C16:0) + H2O => Glycerophosphoglycerol + H+ + Hexadecanoate (n-C16:0) in the cytosol. Lysophospholipase L1 (2-acylglycerophosphoglycerol, n-C16:0) (EC 3.1.1.5), encoded by F917_RS09720 or F917_RS11125 or F917_RS10855 or F917_RS09510.
- 1-Acyl-sn-glycero-3-phosphoglycerol (n-C16:1) + H2O => Glycerophosphoglycerol + H+ + Hexadecenoate (n-C16:1) in the cytosol. Lysophospholipase L1 (2-acylglycerophosphoglycerol, n-C16:1) (EC 3.1.1.5), encoded by F917_RS09720 or F917_RS11125 or F917_RS10855 or F917_RS09510.
- 1-Acyl-sn-glycero-3-phosphoglycerol (n-C18:0) + H2O => Glycerophosphoglycerol + H+ + octadecanoate (n-C18:0) in the cytosol. Lysophospholipase L1 (2-acylglycerophosphoglycerol, n-C18:0) (EC 3.1.1.5), encoded by F917_RS09720 or F917_RS11125 or F917_RS09510 or F917_RS10855.
- 1-Acyl-sn-glycero-3-phosphoglycerol (n-C18:1) + H2O => Glycerophosphoglycerol + H+ + octadecenoate (n-C18:1) in the cytosol. Lysophospholipase L1 (2-acylglycerophosphoglycerol, n-C18:1) (EC 3.1.1.5), encoded by F917_RS09510 or F917_RS10855 or F917_RS09720 or F917_RS11125.
- 2-dodecanoyl-sn-glycerol 3-phosphate + H2O => laurate + Glycerol 3-phosphate + 2 H+ in the cytosol. Lysophospholipase L2 (2-acylglycerophosphotidate, n-C12:0) (EC 3.1.1.5), encoded by F917_RS09510 or F917_RS10855 or F917_RS09720 or F917_RS11125.
- 2-tetradecanoyl-sn-glycerol 3-phosphate + H2O => Glycerol 3-phosphate + 2 H+ + tetradecanoate (n-C14:0) in the cytosol. Lysophospholipase L2 (2-acylglycerophosphotidate, n-C14:0) (EC 3.1.1.5), encoded by F917_RS09510 or F917_RS10855 or F917_RS09720 or F917_RS11125.
- 2-tetradec-7-enoyl-sn-glycerol 3-phosphate + H2O => Glycerol 3-phosphate + 2 H+ + tetradecenoate (n-C14:1) in the cytosol. Lysophospholipase L2 (2-acylglycerophosphotidate, n-C14:1) (EC 3.1.1.5), encoded by F917_RS10855 or F917_RS09510 or F917_RS09720 or F917_RS11125.
- 2-hexadecanoyl-sn-glycerol 3-phosphate + H2O => Glycerol 3-phosphate + 2 H+ + Hexadecanoate (n-C16:0) in the cytosol. Lysophospholipase L2 (2-acylglycerophosphotidate, n-C16:0) (EC 3.1.1.5), encoded by F917_RS09510 or F917_RS10855 or F917_RS11125 or F917_RS09720.
- 2-hexadec-9-enoyl-sn-glycerol 3-phosphate + H2O => Glycerol 3-phosphate + 2 H+ + Hexadecenoate (n-C16:1) in the cytosol. Lysophospholipase L2 (2-acylglycerophosphotidate, n-C16:1) (EC 3.1.1.5), encoded by F917_RS10855 or F917_RS09510 or F917_RS11125 or F917_RS09720.
- 2-octadecanoyl-sn-glycerol 3-phosphate + H2O => Glycerol 3-phosphate + 2 H+ + octadecanoate (n-C18:0) in the cytosol. Lysophospholipase L2 (2-acylglycerophosphotidate, n-C18:0) (EC 3.1.1.5), encoded by F917_RS10855 or F917_RS09510 or F917_RS09720 or F917_RS11125.
- 2-octadec-11-enoyl-sn-glycerol 3-phosphate + H2O => Glycerol 3-phosphate + 2 H+ + octadecenoate (n-C18:1) in the cytosol. Lysophospholipase L2 (2-acylglycerophosphotidate, n-C18:1) (EC 3.1.1.5), encoded by F917_RS11125 or F917_RS09720 or F917_RS09510 or F917_RS10855.
- 2-Acyl-sn-glycero-3-phosphoethanolamine (n-C12:0) + H2O => laurate + sn-Glycero-3-phosphoethanolamine + H+ in the cytosol. Lysophospholipase L2 (2-acylglycerophosphoethanolamine, n-C12:0) (EC 3.1.1.5), encoded by F917_RS09510 or F917_RS10855 or F917_RS11125 or F917_RS09720.
- 2-Acyl-sn-glycero-3-phosphoethanolamine (n-C14:0) + H2O => sn-Glycero-3-phosphoethanolamine + H+ + tetradecanoate (n-C14:0) in the cytosol. Lysophospholipase L2 (2-acylglycerophosphoethanolamine, n-C14:0) (EC 3.1.1.5), encoded by F917_RS09510 or F917_RS10855 or F917_RS11125 or F917_RS09720.
- 2-Acyl-sn-glycero-3-phosphoethanolamine (n-C14:1) + H2O => sn-Glycero-3-phosphoethanolamine + H+ + tetradecenoate (n-C14:1) in the cytosol. Lysophospholipase L2 (2-acylglycerophosphoethanolamine, n-C14:1) (EC 3.1.1.5), encoded by F917_RS10855 or F917_RS09510 or F917_RS09720 or F917_RS11125.
- 2-Acyl-sn-glycero-3-phosphoethanolamine (n-C16:0) + H2O => sn-Glycero-3-phosphoethanolamine + H+ + Hexadecanoate (n-C16:0) in the cytosol. Lysophospholipase L2 (2-acylglycerophosphoethanolamine, n-C16:0) (EC 3.1.1.5), encoded by F917_RS11125 or F917_RS09720 or F917_RS09510 or F917_RS10855.
- 2-Acyl-sn-glycero-3-phosphoethanolamine (n-C16:1) + H2O => sn-Glycero-3-phosphoethanolamine + H+ + Hexadecenoate (n-C16:1) in the cytosol. Lysophospholipase L2 (2-acylglycerophosphoethanolamine, n-C16:1) (EC 3.1.1.5), encoded by F917_RS09720 or F917_RS11125 or F917_RS09510 or F917_RS10855.
- 2-Acyl-sn-glycero-3-phosphoethanolamine (n-C18:0) + H2O => sn-Glycero-3-phosphoethanolamine + H+ + octadecanoate (n-C18:0) in the cytosol. Lysophospholipase L2 (2-acylglycerophosphoethanolamine, n-C18:0) (EC 3.1.1.5), encoded by F917_RS11125 or F917_RS09720 or F917_RS09510 or F917_RS10855.
- 2-Acyl-sn-glycero-3-phosphoethanolamine (n-C18:1) + H2O => sn-Glycero-3-phosphoethanolamine + H+ + octadecenoate (n-C18:1) in the cytosol. Lysophospholipase L2 (2-acylglycerophosphoethanolamine, n-C18:1) (EC 3.1.1.5), encoded by F917_RS09510 or F917_RS10855 or F917_RS11125 or F917_RS09720.
- 2-Acyl-sn-glycero-3-phosphoglycerol (n-C12:0) + H2O => laurate + Glycerophosphoglycerol + H+ in the cytosol. Lysophospholipase L2 (2-acylglycerophosphoglycerol, n-C12:0) (EC 3.1.1.5), encoded by F917_RS09720 or F917_RS11125 or F917_RS10855 or F917_RS09510.
- 2-Acyl-sn-glycero-3-phosphoglycerol (n-C14:0) + H2O => Glycerophosphoglycerol + H+ + tetradecanoate (n-C14:0) in the cytosol. Lysophospholipase L2 (2-acylglycerophosphoglycerol, n-C14:0) (EC 3.1.1.5), encoded by F917_RS10855 or F917_RS09510 or F917_RS11125 or F917_RS09720.
- 2-Acyl-sn-glycero-3-phosphoglycerol (n-C14:1) + H2O => Glycerophosphoglycerol + H+ + tetradecenoate (n-C14:1) in the cytosol. Lysophospholipase L2 (2-acylglycerophosphoglycerol, n-C14:1) (EC 3.1.1.5), encoded by F917_RS11125 or F917_RS09720 or F917_RS10855 or F917_RS09510.
- 2-Acyl-sn-glycero-3-phosphoglycerol (n-C16:0) + H2O => Glycerophosphoglycerol + H+ + Hexadecanoate (n-C16:0) in the cytosol. Lysophospholipase L2 (2-acylglycerophosphoglycerol, n-C16:0) (EC 3.1.1.5), encoded by F917_RS09720 or F917_RS11125 or F917_RS10855 or F917_RS09510.
- 2-Acyl-sn-glycero-3-phosphoglycerol (n-C16:1) + H2O => Glycerophosphoglycerol + H+ + Hexadecenoate (n-C16:1) in the cytosol. Lysophospholipase L2 (2-acylglycerophosphoglycerol, n-C16:1) (EC 3.1.1.5), encoded by F917_RS11125 or F917_RS09720 or F917_RS10855 or F917_RS09510.
- 2-Acyl-sn-glycero-3-phosphoglycerol (n-C18:0) + H2O => Glycerophosphoglycerol + H+ + octadecanoate (n-C18:0) in the cytosol. Lysophospholipase L2 (2-acylglycerophosphoglycerol, n-C18:0) (EC 3.1.1.5), encoded by F917_RS09720 or F917_RS11125 or F917_RS10855 or F917_RS09510.
- 2-Acyl-sn-glycero-3-phosphoglycerol (n-C18:1) + H2O => Glycerophosphoglycerol + H+ + octadecenoate (n-C18:1) in the cytosol. Lysophospholipase L2 (2-acylglycerophosphoglycerol, n-C18:1) (EC 3.1.1.5), encoded by F917_RS09510 or F917_RS10855 or F917_RS09720 or F917_RS11125.